A KEGG organism pathway
Organism: Qipengyuania profunda (Prokaryotes > Bacteria > Alphaproteobacteria > Qipengyuania)
Genes are placed on KEGG's reference pathway by orthology. The organism may not use every step.
Only part of this genome's gene assignments is listed here.

[Reaction sequence 1]
Step 1: Pyruvate => (S)-2-Acetolactate. (S)-2-Acetolactate + CO2 <=> 2 Pyruvate (R00226, EC 2.2.1.6). Catalysed by acetolactate synthase I/II/III large subunit: SD421_01415, SD421_08135, ilvB (SD421_11445), SD421_12330; acetolactate synthase I/III small subunit: ilvN (SD421_11455).
Step 2: (S)-2-Acetolactate <=> 3-Hydroxy-3-methyl-2-oxobutanoic acid (R05071, EC 1.1.1.86). Catalysed by ketol-acid reductoisomerase: ilvC (SD421_11460).
Step 3: 3-Hydroxy-3-methyl-2-oxobutanoic acid => (R)-2,3-Dihydroxy-3-methylbutanoate. (R)-2,3-Dihydroxy-3-methylbutanoate + NADP+ <=> 3-Hydroxy-3-methyl-2-oxobutanoic acid + NADPH + H+ (R04440, EC 1.1.1.86). Catalysed by ketol-acid reductoisomerase: ilvC.
  Alternative to steps 2-3: (S)-2-Acetolactate => (R)-2,3-Dihydroxy-3-methylbutanoate. (R)-2,3-Dihydroxy-3-methylbutanoate + NADP+ <=> (S)-2-Acetolactate + NADPH + H+ (R04439, EC 1.1.1.86). Catalysed by ketol-acid reductoisomerase: ilvC.
Step 4: (R)-2,3-Dihydroxy-3-methylbutanoate => 3-Methyl-2-oxobutanoic acid. (R)-2,3-Dihydroxy-3-methylbutanoate <=> 3-Methyl-2-oxobutanoic acid + H2O (R04441, EC 4.2.1.9). Catalysed by dihydroxy-acid dehydratase: ilvD (SD421_10105).
Step 5: 3-Methyl-2-oxobutanoic acid <=> L-Valine. L-Valine + 2-Oxoglutarate <=> 3-Methyl-2-oxobutanoic acid + L-Glutamate (R01214, EC 2.6.1.42). Catalysed by branched-chain amino acid aminotransferase: SD421_12145.
Step 6: New starting compound: 2-Oxobutanoate => (S)-2-Aceto-2-hydroxybutanoate. Pyruvate + 2-Oxobutanoate <=> (S)-2-Aceto-2-hydroxybutanoate + CO2 (R08648, EC 2.2.1.6). Catalysed by acetolactate synthase I/II/III large subunit: SD421_01415, SD421_08135, ilvB, SD421_12330; acetolactate synthase I/III small subunit: ilvN.
Step 7: (S)-2-Aceto-2-hydroxybutanoate <=> (R)-3-Hydroxy-3-methyl-2-oxopentanoate (R05069, EC 1.1.1.86). Catalysed by ketol-acid reductoisomerase: ilvC.
Step 8: (R)-3-Hydroxy-3-methyl-2-oxopentanoate => (R)-2,3-Dihydroxy-3-methylpentanoate. (R)-2,3-Dihydroxy-3-methylpentanoate + NADP+ <=> (R)-3-Hydroxy-3-methyl-2-oxopentanoate + NADPH + H+ (R05068, EC 1.1.1.86). Catalysed by ketol-acid reductoisomerase: ilvC.
Step 9: (R)-2,3-Dihydroxy-3-methylpentanoate => (S)-3-Methyl-2-oxopentanoic acid. (R)-2,3-Dihydroxy-3-methylpentanoate <=> (S)-3-Methyl-2-oxopentanoic acid + H2O (R05070, EC 4.2.1.9). Catalysed by dihydroxy-acid dehydratase: ilvD.
Step 10: (S)-3-Methyl-2-oxopentanoic acid <=> L-Isoleucine. L-Isoleucine + 2-Oxoglutarate <=> (S)-3-Methyl-2-oxopentanoic acid + L-Glutamate (R02199, EC 2.6.1.42). Catalysed by branched-chain amino acid aminotransferase: SD421_12145.

[Reaction sequence 2]
Step 1: L-Aspartate => 4-Phospho-L-aspartate. ATP + L-Aspartate <=> ADP + 4-Phospho-L-aspartate (R00480, EC 2.7.2.4). Catalysed by aspartate kinase: SD421_04375.
Step 2: 4-Phospho-L-aspartate => L-Aspartate 4-semialdehyde. L-Aspartate 4-semialdehyde + Orthophosphate + NADP+ <=> 4-Phospho-L-aspartate + NADPH + H+ (R02291, EC 1.2.1.11). Catalysed by aspartate-semialdehyde dehydrogenase: SD421_09615.
Step 3: L-Aspartate 4-semialdehyde => (2S,4S)-4-Hydroxy-2,3,4,5-tetrahydrodipicolinate. L-Aspartate 4-semialdehyde + Pyruvate <=> (2S,4S)-4-Hydroxy-2,3,4,5-tetrahydrodipicolinate + H2O (R10147, EC 4.3.3.7). Catalysed by 4-hydroxy-tetrahydrodipicolinate synthase: dapA (SD421_09200).
Step 4: (2S,4S)-4-Hydroxy-2,3,4,5-tetrahydrodipicolinate => 2,3,4,5-Tetrahydrodipicolinate. 2,3,4,5-Tetrahydrodipicolinate + NAD+ + H2O <=> (2S,4S)-4-Hydroxy-2,3,4,5-tetrahydrodipicolinate + NADH + H+ (R04198, EC 1.17.1.8). Catalysed by 4-hydroxy-tetrahydrodipicolinate reductase: dapB (SD421_05850). Alternatively: 2,3,4,5-Tetrahydrodipicolinate + NADP+ + H2O <=> (2S,4S)-4-Hydroxy-2,3,4,5-tetrahydrodipicolinate + NADPH + H+ (R04199, EC 1.17.1.8). Catalysed by 4-hydroxy-tetrahydrodipicolinate reductase: dapB.
Step 5: 2,3,4,5-Tetrahydrodipicolinate => N-Succinyl-2-L-amino-6-oxoheptanedioate. Succinyl-CoA + 2,3,4,5-Tetrahydrodipicolinate + H2O <=> CoA + N-Succinyl-2-L-amino-6-oxoheptanedioate (R04365, EC 2.3.1.117). Catalysed by 2,3,4,5-tetrahydropyridine-2,6-dicarboxylate N-succinyltransferase: dapD (SD421_05190).
Step 6: N-Succinyl-2-L-amino-6-oxoheptanedioate => N-Succinyl-LL-2,6-diaminoheptanedioate. N-Succinyl-LL-2,6-diaminoheptanedioate + 2-Oxoglutarate <=> N-Succinyl-2-L-amino-6-oxoheptanedioate + L-Glutamate (R04475, EC 2.6.1.17). Catalysed by acetylornithine/N-succinyldiaminopimelate aminotransferase: SD421_01805.
Step 7: N-Succinyl-LL-2,6-diaminoheptanedioate => LL-2,6-Diaminoheptanedioate. N-Succinyl-LL-2,6-diaminoheptanedioate + H2O <=> Succinate + LL-2,6-Diaminoheptanedioate (R02734, EC 3.5.1.18). Catalysed by succinyl-diaminopimelate desuccinylase: dapE (SD421_05820).
Step 8: LL-2,6-Diaminoheptanedioate <=> meso-2,6-Diaminoheptanedioate (R02735, EC 5.1.1.7). Catalysed by diaminopimelate epimerase: dapF (SD421_12345).
Step 9: meso-2,6-Diaminoheptanedioate => L-Lysine. meso-2,6-Diaminoheptanedioate <=> L-Lysine + CO2 (R00451, EC 4.1.1.20). Catalysed by diaminopimelate decarboxylase: SD421_10150, lysA (SD421_13770).

[Reaction sequence 3]
Step 1: Glycerone phosphate <=> D-Glyceraldehyde 3-phosphate. D-Glyceraldehyde 3-phosphate <=> Glycerone phosphate (R01015, EC 5.3.1.1). Catalysed by triosephosphate isomerase (TIM): tpiA (SD421_10510).
Step 2: D-Glyceraldehyde 3-phosphate <=> 3-Phospho-D-glyceroyl phosphate. D-Glyceraldehyde 3-phosphate + Orthophosphate + NAD+ <=> 3-Phospho-D-glyceroyl phosphate + NADH + H+ (R01061, EC 1.2.1.12). Catalysed by glyceraldehyde 3-phosphate dehydrogenase (phosphorylating): gap (SD421_11785).
Step 3: 3-Phospho-D-glyceroyl phosphate <=> 3-Phospho-D-glycerate. ATP + 3-Phospho-D-glycerate <=> ADP + 3-Phospho-D-glyceroyl phosphate (R01512, EC 2.7.2.3). Catalysed by phosphoglycerate kinase: SD421_11780.
Step 4: 3-Phospho-D-glycerate <=> 2-Phospho-D-glycerate. 2-Phospho-D-glycerate <=> 3-Phospho-D-glycerate (R01518, EC 5.4.2.11). Catalysed by 2,3-bisphosphoglycerate-dependent phosphoglycerate mutase: gpmA (SD421_02100).
Step 5: 2-Phospho-D-glycerate <=> Phosphoenolpyruvate. 2-Phospho-D-glycerate <=> Phosphoenolpyruvate + H2O (R00658, EC 4.2.1.11). Catalysed by enolase 1/2/3: eno (SD421_11195).
Step 6: Phosphoenolpyruvate => Pyruvate. ATP + Pyruvate <=> ADP + Phosphoenolpyruvate (R00200, EC 2.7.1.40). Catalysed by pyruvate kinase: pyk (SD421_04310).

[Reaction sequence 4]
Step 1: L-Aspartate => 4-Phospho-L-aspartate. Reaction R00480 (SD421_04375), as in step 1 of reaction sequence 2.
Step 2: 4-Phospho-L-aspartate => L-Aspartate 4-semialdehyde. Reaction R02291 (SD421_09615), as in step 2 of reaction sequence 2.
Step 3: L-Aspartate 4-semialdehyde => L-Homoserine. L-Homoserine + NAD+ <=> L-Aspartate 4-semialdehyde + NADH + H+ (R01773, EC 1.1.1.3). Catalysed by homoserine dehydrogenase: SD421_01945. Alternatively: L-Homoserine + NADP+ <=> L-Aspartate 4-semialdehyde + NADPH + H+ (R01775, EC 1.1.1.3). Catalysed by homoserine dehydrogenase: SD421_01945.
Step 4: L-Homoserine => O-Phospho-L-homoserine. ATP + L-Homoserine <=> ADP + O-Phospho-L-homoserine (R01771, EC 2.7.1.39). Catalysed by homoserine kinase type II: thrB (SD421_14150).
Step 5: O-Phospho-L-homoserine => L-Threonine. O-Phospho-L-homoserine + H2O <=> L-Threonine + Orthophosphate (R01466, EC 4.2.3.1). Catalysed by threonine synthase: thrC (SD421_13000).

[Reaction sequence 5 (genes listed for only part of it)]
Step 1: Phosphoenolpyruvate + D-Erythrose 4-phosphate => 2-Dehydro-3-deoxy-D-arabino-heptonate 7-phosphate. Phosphoenolpyruvate + D-Erythrose 4-phosphate + H2O <=> 2-Dehydro-3-deoxy-D-arabino-heptonate 7-phosphate + Orthophosphate (R01826, EC 2.5.1.54). Catalysed by 3-deoxy-7-phosphoheptulonate synthase: SD421_08350.
Step 2: 2-Dehydro-3-deoxy-D-arabino-heptonate 7-phosphate => 3-Dehydroquinate. 2-Dehydro-3-deoxy-D-arabino-heptonate 7-phosphate <=> 3-Dehydroquinate + Orthophosphate (R03083, EC 4.2.3.4). Catalysed by 3-dehydroquinate synthase: aroB (SD421_12085).
Step 3: 3-Dehydroquinate => 3-Dehydroshikimate. Reaction R03084.
Step 4: 3-Dehydroshikimate => Shikimate. Shikimate + NADP+ <=> 3-Dehydroshikimate + NADPH + H+ (R02413, EC 1.1.1.25). Catalysed by shikimate dehydrogenase: aroE (SD421_02540).
Step 5: Shikimate => Shikimate 3-phosphate. Reaction R02412.
Step 6: Shikimate 3-phosphate => 5-O-(1-Carboxyvinyl)-3-phosphoshikimate. Phosphoenolpyruvate + Shikimate 3-phosphate <=> Orthophosphate + 5-O-(1-Carboxyvinyl)-3-phosphoshikimate (R03460, EC 2.5.1.19). Catalysed by 3-phosphoshikimate 1-carboxyvinyltransferase: aroA (SD421_09560).
Step 7: 5-O-(1-Carboxyvinyl)-3-phosphoshikimate => Chorismate. 5-O-(1-Carboxyvinyl)-3-phosphoshikimate <=> Chorismate + Orthophosphate (R01714, EC 4.2.3.5). Catalysed by chorismate synthase: aroC (SD421_15930).

[Reaction sequence 6]
Step 1: D-Fructose 6-phosphate + D-Glyceraldehyde 3-phosphate <=> D-Erythrose 4-phosphate + D-Xylulose 5-phosphate (R01067, EC 2.2.1.1). Catalysed by transketolase: tkt (SD421_11790).
Step 2: D-Erythrose 4-phosphate + D-Fructose 6-phosphate <=> Sedoheptulose 7-phosphate + D-Glyceraldehyde 3-phosphate. Sedoheptulose 7-phosphate + D-Glyceraldehyde 3-phosphate <=> D-Erythrose 4-phosphate + D-Fructose 6-phosphate (R08575, EC 2.2.1.2). Catalysed by transaldolase: fsa (SD421_08100).
Step 3: Sedoheptulose 7-phosphate + D-Glyceraldehyde 3-phosphate <=> D-Ribose 5-phosphate + D-Xylulose 5-phosphate (R01641, EC 2.2.1.1). Catalysed by transketolase: tkt.
Step 4: D-Xylulose 5-phosphate <=> D-Ribulose 5-phosphate. D-Ribulose 5-phosphate <=> D-Xylulose 5-phosphate (R01529, EC 5.1.3.1). Catalysed by ribulose-phosphate 3-epimerase: rpe (SD421_03115).
Step 5: D-Ribulose 5-phosphate <=> D-Ribose 5-phosphate. D-Ribose 5-phosphate <=> D-Ribulose 5-phosphate (R01056, EC 5.3.1.6). Catalysed by ribose 5-phosphate isomerase B: rpiB (SD421_11290).

[Reaction sequence 7]
Step 1: 3-Phospho-D-glycerate <=> 3-Phosphonooxypyruvate. 3-Phospho-D-glycerate + NAD+ <=> 3-Phosphonooxypyruvate + NADH + H+ (R01513, EC 1.1.1.95). Catalysed by D-3-phosphoglycerate dehydrogenase / 2-oxoglutarate reductase: serA (SD421_13830).
Step 2: 3-Phosphonooxypyruvate <=> O-Phospho-L-serine. O-Phospho-L-serine + 2-Oxoglutarate <=> 3-Phosphonooxypyruvate + L-Glutamate (R04173, EC 2.6.1.52). Catalysed by phosphoserine aminotransferase: SD421_13835.
Step 3: O-Phospho-L-serine => L-Serine. O-Phospho-L-serine + H2O <=> L-Serine + Orthophosphate (R00582, EC 3.1.3.3). Catalysed by phosphoserine phosphatase: serB (SD421_11435).

[Reaction sequence 8 (genes listed for only part of it)]
Step 1: L-Glutamate => N-Acetyl-L-glutamate. Reaction R00259.
Step 2: N-Acetyl-L-glutamate => N-Acetyl-L-glutamate 5-phosphate. ATP + N-Acetyl-L-glutamate <=> ADP + N-Acetyl-L-glutamate 5-phosphate (R02649, EC 2.7.2.8). Catalysed by acetylglutamate kinase: argB (SD421_03930).
Step 3: N-Acetyl-L-glutamate 5-phosphate => N-Acetyl-L-glutamate 5-semialdehyde. N-Acetyl-L-glutamate 5-semialdehyde + Orthophosphate + NADP+ <=> N-Acetyl-L-glutamate 5-phosphate + NADPH + H+ (R03443, EC 1.2.1.38). Catalysed by N-acetyl-gamma-glutamyl-phosphate reductase: argC (SD421_14040).
Step 4: N-Acetyl-L-glutamate 5-semialdehyde => N-Acetylornithine. N-Acetylornithine + 2-Oxoglutarate <=> N-Acetyl-L-glutamate 5-semialdehyde + L-Glutamate (R02283, EC 2.6.1.11). Catalysed by acetylornithine/N-succinyldiaminopimelate aminotransferase: SD421_01805.
Step 5: N-Acetylornithine => L-Ornithine. Reaction R00669 or R02282.

[Reaction sequence 9]
Step 1: L-Glutamate => L-Glutamyl 5-phosphate. ATP + L-Glutamate <=> ADP + L-Glutamyl 5-phosphate (R00239, EC 2.7.2.11). Catalysed by glutamate 5-kinase: proB (SD421_07575), proB (SD421_09815).
Step 2: L-Glutamyl 5-phosphate => L-Glutamate 5-semialdehyde. L-Glutamate 5-semialdehyde + Orthophosphate + NADP+ <=> L-Glutamyl 5-phosphate + NADPH + H+ (R03313, EC 1.2.1.41). Catalysed by glutamate-5-semialdehyde dehydrogenase: SD421_09805.
Step 3: L-Glutamate 5-semialdehyde => (S)-1-Pyrroline-5-carboxylate. L-Glutamate 5-semialdehyde <=> (S)-1-Pyrroline-5-carboxylate + H2O (R03314). Non-enzymatic.
Step 4: (S)-1-Pyrroline-5-carboxylate => L-Proline. L-Proline + NADP+ <=> (S)-1-Pyrroline-5-carboxylate + NADPH + H+ (R01251, EC 1.5.1.2). Catalysed by pyrroline-5-carboxylate reductase: SD421_09810.

[Reaction sequence 10]
Step 1: L-Serine => O-Acetyl-L-serine. L-Serine + Acetyl-CoA <=> O-Acetyl-L-serine + CoA (R00586, EC 2.3.1.30). Catalysed by serine O-acetyltransferase: epsC (SD421_07955).
Step 2: O-Acetyl-L-serine + Hydrogen sulfide => L-Cysteine. O-Acetyl-L-serine + Hydrogen sulfide <=> L-Cysteine + Acetate (R00897, EC 2.5.1.47). Catalysed by cysteine synthase: cysK (SD421_11005), SD421_13985.

[Reaction sequence 11 (genes listed for only part of it)]
Step 1: L-Aspartate => 4-Phospho-L-aspartate. Reaction R00480 (SD421_04375), as in step 1 of reaction sequence 2.
Step 2: 4-Phospho-L-aspartate => L-Aspartate 4-semialdehyde. Reaction R02291 (SD421_09615), as in step 2 of reaction sequence 2.
Step 3: L-Aspartate 4-semialdehyde => L-Homoserine. Reaction R01773 (SD421_01945), as in step 3 of reaction sequence 4. Alternatively: Reaction R01775 (SD421_01945), as in step 3 of reaction sequence 4.
Step 4: L-Homoserine => O-Succinyl-L-homoserine. Succinyl-CoA + L-Homoserine <=> CoA + O-Succinyl-L-homoserine (R01777, EC 2.3.1.46). Catalysed by homoserine O-acetyltransferase/O-succinyltransferase: SD421_16065.
Step 5: O-Succinyl-L-homoserine => L-Cystathionine. Reaction R03260.
Step 6: From the product of step 3: L-Homoserine => O-Phospho-L-homoserine. Reaction R01771 (thrB), as in step 4 of reaction sequence 4.
Step 7: O-Phospho-L-homoserine => L-Cystathionine. Reaction R13363.
Step 8: L-Cystathionine => L-Homocysteine. L-Cystathionine + H2O <=> L-Homocysteine + Ammonia + Pyruvate (R01286, EC 4.4.1.13). Catalysed by cysteine-S-conjugate beta-lyase: metC (SD421_07530).
Step 9: L-Homocysteine => L-Methionine. 5-Methyltetrahydrofolate + L-Homocysteine <=> Tetrahydrofolate + L-Methionine (R00946, EC 2.1.1.13). Catalysed by 5-methyltetrahydrofolate--homocysteine methyltransferase: metH (SD421_15380).

[Reaction sequence 12 (genes listed for only part of it)]
Step 1: 5-Phospho-alpha-D-ribose 1-diphosphate => 1-(5-Phospho-D-ribosyl)-ATP. 1-(5-Phospho-D-ribosyl)-ATP + Diphosphate <=> ATP + 5-Phospho-alpha-D-ribose 1-diphosphate (R01071, EC 2.4.2.17). Catalysed by ATP phosphoribosyltransferase: hisG (SD421_13200); ATP phosphoribosyltransferase regulatory subunit: SD421_13825.
Step 2: 1-(5-Phospho-D-ribosyl)-ATP => Phosphoribosyl-AMP. 1-(5-Phospho-D-ribosyl)-ATP + H2O <=> Phosphoribosyl-AMP + Diphosphate (R04035, EC 3.6.1.31). Catalysed by phosphoribosyl-ATP pyrophosphohydrolase: SD421_05280.
Step 3: Phosphoribosyl-AMP => 5-(5-Phospho-D-ribosylaminoformimino)-1-(5-phosphoribosyl)-imidazole-4-carboxamide. Phosphoribosyl-AMP + H2O <=> 5-(5-Phospho-D-ribosylaminoformimino)-1-(5-phosphoribosyl)-imidazole-4-carboxamide (R04037, EC 3.5.4.19). Catalysed by phosphoribosyl-AMP cyclohydrolase: hisI (SD421_11025).
Step 4: 5-(5-Phospho-D-ribosylaminoformimino)-1-(5-phosphoribosyl)-imidazole-4-carboxamide <=> N-(5'-Phospho-D-1'-ribulosylformimino)-5-amino-1-(5''-phospho-D-ribosyl)-4-imidazolecarboxamide (R04640, EC 5.3.1.16). Catalysed by phosphoribosylformimino-5-aminoimidazole carboxamide ribotide isomerase: hisA (SD421_05265).
Step 5: N-(5'-Phospho-D-1'-ribulosylformimino)-5-amino-1-(5''-phospho-D-ribosyl)-4-imidazolecarboxamide => D-erythro-1-(Imidazol-4-yl)glycerol 3-phosphate. N-(5'-Phospho-D-1'-ribulosylformimino)-5-amino-1-(5''-phospho-D-ribosyl)-4-imidazolecarboxamide + L-Glutamine <=> D-erythro-1-(Imidazol-4-yl)glycerol 3-phosphate + 1-(5'-Phosphoribosyl)-5-amino-4-imidazolecarboxamide + L-Glutamate (R04558, EC 4.3.2.10). Catalysed by imidazole glycerol-phosphate synthase subunit HisF: hisF (SD421_05270); imidazole glycerol-phosphate synthase subunit HisH: hisH (SD421_05260).
Step 6: D-erythro-1-(Imidazol-4-yl)glycerol 3-phosphate => 3-(Imidazol-4-yl)-2-oxopropyl phosphate. D-erythro-1-(Imidazol-4-yl)glycerol 3-phosphate <=> 3-(Imidazol-4-yl)-2-oxopropyl phosphate + H2O (R03457, EC 4.2.1.19). Catalysed by imidazoleglycerol-phosphate dehydratase: hisB (SD421_05255).
Step 7: 3-(Imidazol-4-yl)-2-oxopropyl phosphate => L-Histidinol phosphate. L-Histidinol phosphate + 2-Oxoglutarate <=> 3-(Imidazol-4-yl)-2-oxopropyl phosphate + L-Glutamate (R03243, EC 2.6.1.9). Catalysed by histidinol-phosphate aminotransferase: hisC (SD421_16070).
Step 8: L-Histidinol phosphate => L-Histidinol. Reaction R03013.
Step 9: L-Histidinol => L-Histidinal. L-Histidinol + NAD+ <=> L-Histidinal + NADH + H+ (R03012, EC 1.1.1.23). Catalysed by histidinol dehydrogenase: hisD (SD421_13205).
Step 10: L-Histidinal => L-Histidine. L-Histidinal + H2O + NAD+ <=> L-Histidine + NADH + H+ (R01163, EC 1.1.1.23). Catalysed by histidinol dehydrogenase: hisD.

[Reaction sequence 13 (genes listed for only part of it)]
Step 1: Pyruvate => (R)-2-Methylmalate. Reaction R07399.
Step 2: (R)-2-Methylmalate => 2-Methylmaleate. (R)-2-Methylmalate <=> 2-Methylmaleate + H2O (R03896, EC 4.2.1.35). Catalysed by 3-isopropylmalate/(R)-2-methylmalate dehydratase large subunit: leuC (SD421_07330); 3-isopropylmalate/(R)-2-methylmalate dehydratase small subunit: leuD (SD421_07315).
Step 3: 2-Methylmaleate => D-erythro-3-Methylmalate. 2-Methylmaleate + H2O <=> D-erythro-3-Methylmalate (R03898, EC 4.2.1.35). Catalysed by 3-isopropylmalate/(R)-2-methylmalate dehydratase large subunit: leuC; 3-isopropylmalate/(R)-2-methylmalate dehydratase small subunit: leuD.
Step 4: D-erythro-3-Methylmalate => 2-Oxobutanoate. 2-Oxobutanoate + CO2 + NADH + H+ <=> D-erythro-3-Methylmalate + NAD+ (R00994, EC 1.1.1.85). Catalysed by 3-isopropylmalate dehydrogenase: leuB (SD421_08630).

[Reaction sequence 14 (genes listed for only part of it)]
Step 1: Carbamoyl phosphate + L-Ornithine => L-Citrulline. Carbamoyl phosphate + L-Ornithine <=> Orthophosphate + L-Citrulline (R01398, EC 2.1.3.3). Catalysed by ornithine carbamoyltransferase: argF (SD421_01800).
Step 2: L-Citrulline + L-Aspartate => N-(L-Arginino)succinate. Reaction R01954.
Step 3: N-(L-Arginino)succinate => L-Arginine + Fumarate. N-(L-Arginino)succinate <=> Fumarate + L-Arginine (R01086, EC 4.3.2.1). Catalysed by argininosuccinate lyase: argH (SD421_13760).

[Further reactions]
  L-Threonine => 2-Oxobutanoate. L-Threonine <=> 2-Oxobutanoate + Ammonia (R00996, EC 4.3.1.19). Catalysed by threonine dehydratase: SD421_08415, SD421_14090.
  L-Methionine => S-Adenosyl-L-methionine. Orthophosphate + Diphosphate + S-Adenosyl-L-methionine <=> ATP + L-Methionine + H2O (R00177, EC 2.5.1.6). Catalysed by S-adenosylmethionine synthetase: metK (SD421_04160).
  Chorismate => Anthranilate. Chorismate + Ammonia <=> Anthranilate + Pyruvate + H2O (R00985, EC 4.1.3.27). Catalysed by anthranilate synthase component I: trpE (SD421_10500); anthranilate synthase component II: SD421_10485.
  Chorismate => Anthranilate. Chorismate + L-Glutamine <=> Anthranilate + Pyruvate + L-Glutamate (R00986, EC 4.1.3.27). Catalysed by anthranilate synthase component I: trpE; anthranilate synthase component II: SD421_10485.
  1-(2-Carboxyphenylamino)-1-deoxy-D-ribulose 5-phosphate => Indoleglycerol phosphate. 1-(2-Carboxyphenylamino)-1-deoxy-D-ribulose 5-phosphate <=> Indoleglycerol phosphate + CO2 + H2O (R03508, EC 4.1.1.48). Catalysed by indole-3-glycerol phosphate synthase: trpC (SD421_10475).
  D-Fructose 1,6-bisphosphate <=> D-Glyceraldehyde 3-phosphate. D-Fructose 1,6-bisphosphate <=> Glycerone phosphate + D-Glyceraldehyde 3-phosphate (R01068, EC 4.1.2.13). Catalysed by fructose-bisphosphate aldolase, class I: SD421_11750.
  Phenylpyruvate => L-Phenylalanine. L-Phenylalanine + 2-Oxoglutarate <=> Phenylpyruvate + L-Glutamate (R00694, EC 2.6.1.57, 2.6.1.9). Catalysed by histidinol-phosphate aminotransferase: hisC; aromatic-amino-acid transaminase: SD421_06515.
  3-(4-Hydroxyphenyl)pyruvate => L-Tyrosine. L-Tyrosine + 2-Oxoglutarate <=> 3-(4-Hydroxyphenyl)pyruvate + L-Glutamate (R00734, EC 2.6.1.57, 2.6.1.9). Catalysed by histidinol-phosphate aminotransferase: hisC; aromatic-amino-acid transaminase: SD421_06515.
  Prephenate => L-Arogenate. Oxaloacetate + L-Arogenate <=> L-Aspartate + Prephenate (R01731, EC 2.6.1.57). Catalysed by aromatic-amino-acid transaminase: SD421_06515.
  Citrate <=> Isocitrate (R01324, EC 4.2.1.3). Catalysed by aconitate hydratase A / 2-methylisocitrate dehydratase: acnA (SD421_15895).
  D-Ribose 5-phosphate => 5-Phospho-alpha-D-ribose 1-diphosphate. ATP + D-Ribose 5-phosphate <=> AMP + 5-Phospho-alpha-D-ribose 1-diphosphate (R01049, EC 2.7.6.1). Catalysed by ribose-phosphate pyrophosphokinase: SD421_01930.
  3-Methyl-2-oxobutanoic acid => alpha-Isopropylmalate. alpha-Isopropylmalate + CoA <=> Acetyl-CoA + 3-Methyl-2-oxobutanoic acid + H2O (R01213, EC 2.3.3.13). Catalysed by 2-isopropylmalate synthase: leuA (SD421_11490).
  alpha-Isopropylmalate => (2R,3S)-3-Isopropylmalate. (2R,3S)-3-Isopropylmalate <=> alpha-Isopropylmalate (R10170, EC 4.2.1.33). Catalysed by 3-isopropylmalate/(R)-2-methylmalate dehydratase large subunit: leuC; 3-isopropylmalate/(R)-2-methylmalate dehydratase small subunit: leuD.
  (2R,3S)-3-Isopropylmalate => 4-Methyl-2-oxopentanoate. (2R,3S)-3-Isopropylmalate + NAD+ <=> 4-Methyl-2-oxopentanoate + CO2 + NADH + H+ (R10052, EC 1.1.1.85). Catalysed by 3-isopropylmalate dehydrogenase: leuB.
  L-Glutamate => L-Glutamine. ATP + L-Glutamate + Ammonia <=> ADP + Orthophosphate + L-Glutamine (R00253, EC 6.3.1.2). Catalysed by glutamine synthetase: glnA (SD421_14050).
  L-Glutamine => L-Glutamate. 2 L-Glutamate + NADP+ <=> L-Glutamine + 2-Oxoglutarate + NADPH + H+ (R00114, EC 1.4.1.13). Catalysed by glutamate synthase (NADPH) large chain: gltB (SD421_03445).
  Glycine <=> L-Serine. 5,10-Methylenetetrahydrofolate + Glycine + H2O <=> Tetrahydrofolate + L-Serine (R00945, EC 2.1.2.1). Catalysed by glycine hydroxymethyltransferase: glyA (SD421_11295).
  L-Serine => Pyruvate. L-Serine <=> Pyruvate + Ammonia (R00220, EC 4.3.1.17, 4.3.1.19). Catalysed by L-serine dehydratase: SD421_03785; threonine dehydratase: SD421_08415, SD421_14090.
  (S)-1-Pyrroline-5-carboxylate => L-Proline. L-Proline + NAD+ <=> (S)-1-Pyrroline-5-carboxylate + NADH + H+ (R01248, EC 1.5.1.2). Catalysed by pyrroline-5-carboxylate reductase: SD421_09810.
  O-Phospho-L-serine => L-Cysteine. O-Phospho-L-serine + Hydrogen sulfide <=> L-Cysteine + Orthophosphate (R07274, EC 2.5.1.47). Catalysed by cysteine synthase: cysK, SD421_13985.
  L-Phenylalanine => L-Tyrosine. Tetrahydrobiopterin + L-Phenylalanine + Oxygen <=> Dihydrobiopterin + L-Tyrosine + H2O (R01795, EC 1.14.16.1). Catalysed by phenylalanine-4-hydroxylase: phhA (SD421_03515).
  L-Histidinol => L-Histidine. L-Histidinol + 2 NAD+ + H2O <=> L-Histidine + 2 NADH + 2 H+ (R01158, EC 1.1.1.23). Catalysed by histidinol dehydrogenase: hisD.
  L-Leucine <=> 4-Methyl-2-oxopentanoate. L-Leucine + 2-Oxoglutarate <=> 4-Methyl-2-oxopentanoate + L-Glutamate (R01090, EC 2.6.1.42). Catalysed by branched-chain amino acid aminotransferase: SD421_12145.

Name of this pathway: Biosynthesis of amino acids - Qipengyuania profunda
KEGG pathway qpr01230
Class: Pathway map

[Modules complete in this genome]
  Valine/isoleucine biosynthesis, pyruvate => valine / 2-oxobutanoate => isoleucine (M00019)
  Serine biosynthesis, glycerate-3P => serine (M00020)
  Cysteine biosynthesis, serine => cysteine (M00021)
  Shikimate pathway, phosphoenolpyruvate + erythrose-4P => chorismate (M00022)
  Phenylalanine biosynthesis, chorismate => phenylpyruvate => phenylalanine (M00024)
  Ornithine biosynthesis, glutamate => ornithine (M00028)
  Citrate cycle, first carbon oxidation, oxaloacetate => 2-oxoglutarate (M00010)
  Glycolysis, core module involving three-carbon compounds (M00002)
  PRPP biosynthesis, ribose-5P => PRPP (M00005)
  Pentose phosphate pathway, non-oxidative phase, fructose-6P => ribose-5P (M00007)
  Proline biosynthesis, glutamate => proline (M00015)
  Lysine biosynthesis, succinyl-DAP pathway, aspartate => lysine (M00016)
  Threonine biosynthesis, aspartate => homoserine => threonine (M00018)
  Isoleucine biosynthesis, threonine => 2-oxobutanoate => isoleucine (M00570)
  Leucine biosynthesis, 2-oxoisovalerate => 2-oxoisocaproate (M00432)
